De Novo Triacylglycerol Biosynthesis TG(18:1(9Z)/20:1(11Z)/20:4(5Z,8Z,11Z,14Z)) (SMP0016003, PW016878)

Organism: Homo sapiens
Category: Metabolic

Description:
A triglyceride (TG, triacylglycerol, TAG, or triacylglyceride) is an ester derived from glycerol and three fatty acids. Triglycerides are the main constituents of body fat in humans and other animals, as well as vegetable fat. They are also present in the blood to enable the bidirectional transference of adipose fat and blood glucose from the liver, and are a major component of human skin oils. (Wikipedia) De novo biosynthesis of triglycerides is also known as the phosphatidic acid pathway, and it is mainly associated with the liver and adipose tissue. All membrane-localized enzymes are coloured dark green in the image. First, dihydroxyacetone phosphate (or glycerone phosphate) from glycolysis is used by the cytosolic enzyme glycerol-3-phosphate dehydrogenase [NAD(+)] to synthesize sn-glycerol 3-phosphate. Second, the mitochondrial outer membrane enzyme glycerol-3-phosphate acyltransferase esterifies an acyl-group to the sn-1 position of sn-glycerol 3-phosphate to form 1-acyl-sn-glycerol 3-phosphate (lysophosphatidic acid or LPA). The next three steps are localized to the endoplasmic reticulum membrane. The enzyme 1-acyl-sn-glycerol-3-phosphate acyltransferase converts LPA into phosphatidic acid (1,2-diacyl-sn-glycerol 3-phosphate) by esterifying an acyl-group to the sn-2 position of the glycerol backbone. Next, magnesium-dependent phosphatidate phosphatase catalyzes the conversion of phosphatidic acid into diacylglycerol. Last, the enzyme diacylglycerol O-acyltransferase synthesizes triacylglycerol from diacylglycerol and a fatty acyl-CoA.

Reactions and transport:
1. NADH + Dihydroxyacetone phosphate + Hydrogen Ion => NAD + Glycerol 3-phosphate; catalyst: Glycerol-3-phosphate dehydrogenase [NAD(+)], cytoplasmic (GPD1)
2. Oleoyl-CoA + Glycerol 3-phosphate => Coenzyme A + LPA(18:1(9Z)/0:0); catalyst: Glycerol-3-phosphate acyltransferase 1, mitochondrial (GPAM)
3. LPA(18:1(9Z)/0:0) + Gondoyl-CoA => Coenzyme A + PA(18:1(9Z)/20:1(11Z)); catalyst: 1-acyl-sn-glycerol-3-phosphate acyltransferase alpha (AGPAT1)
4. Water + PA(18:1(9Z)/20:1(11Z)) => DG(18:1(9Z)/20:1(11Z)/0:0) + Phosphate; catalyst: Phosphatidate phosphatase LPIN1 (LPIN1)
5. Arachidonyl-CoA + DG(18:1(9Z)/20:1(11Z)/0:0) => Coenzyme A + TG(18:1(9Z)/20:1(11Z)/20:4(5Z,8Z,11Z,14Z))[iso6]; catalyst: Diacylglycerol O-acyltransferase 1 (DGAT1)

Linked pathways:
Glycolysis via Dihydroxyacetone phosphate

Proteins:
1-acyl-sn-glycerol-3-phosphate acyltransferase alpha (AGPAT1, Q99943); Diacylglycerol O-acyltransferase 1 (DGAT1, O75907); Glycerol-3-phosphate acyltransferase 1, mitochondrial (GPAM, Q9HCL2); Glycerol-3-phosphate dehydrogenase [NAD(+)], cytoplasmic (GPD1, P21695); Phosphatidate phosphatase LPIN1 (LPIN1, Q14693)

Metabolites:
Arachidonyl-CoA; Coenzyme A; DG(18:1(9Z)/20:1(11Z)/0:0); Dihydroxyacetone phosphate; Glycerol 3-phosphate; Gondoyl-CoA; Hydrogen Ion; LPA(18:1(9Z)/0:0); NAD; NADH; Oleoyl-CoA; PA(18:1(9Z)/20:1(11Z)); Phosphate; TG(18:1(9Z)/20:1(11Z)/20:4(5Z,8Z,11Z,14Z))[iso6]; Water

References:
PMID 18238778, PMID 21873652, PMID 16214399, PMID 8944226, PMID 24549054, PMID 7772607, PMID 14702039, PMID 17974005